Leptolyngbya_sp.O-77 (paromita98/RECONSTRUCTION-OF-GENOME-SCALE-METABOLIC-MODEL): 3-chlorocatechol degradation I (ortho)
Organism: an organism or community that the file does not name
13 reactions and 5 genes.

1. 4-Carboxymethylenebut-2-en-4-olide lactonohydrolase, EC 3.1.1.45
   H2O + 4-Carboxymethylenebut-2-en-4-olide → H+ + Maleylacetate  (cytosol)
   Genes: NZ_AP017367_1_1673935_1673219

2. 3-oxoadipate:NAD+ oxidoreductase, EC 1.3.1.32
   H+ + NADH + Maleylacetate → NAD + 3-Oxoadipate  (cytosol)
   Genes: NZ_AP017367_1_1610147_1608759 or NZ_AP017367_1_3377045_3378466 or NZ_AP017367_1_3406301_3404772 or NZ_AP017367_1_834829_833447

3. 3-oxoadipate:NADP+ oxidoreductase, EC 1.3.1.32
   H+ + NADPH + Maleylacetate → NADP + 3-Oxoadipate  (cytosol)
   Genes: NZ_AP017367_1_1610147_1608759 or NZ_AP017367_1_3377045_3378466 or NZ_AP017367_1_3406301_3404772 or NZ_AP017367_1_834829_833447

4. 5-fluoromuconolactone lactonohydrolase, EC 3.1.1.45
   H2O + 5-Fluoromuconolactone ⇌ 2 H+ + Maleylacetate + F-  (cytosol)
   Genes: NZ_AP017367_1_1673935_1673219

5. 4-fluoromuconolactone lactonohydrolase, EC 3.1.1.45
   H2O + 4-Fluoromuconolactone ⇌ 2 H+ + Maleylacetate + F-  (cytosol)
   Genes: NZ_AP017367_1_1673935_1673219

6. Protoanemonin lactonohydrolase, EC 3.1.1.45
   H2O + Protoanemonin → H+ + cis-Acetylacrylate  (cytosol)
   Genes: NZ_AP017367_1_1673935_1673219

7. rxn03801, EC 3.1.1.45
   H2O + cis-2-Chlorodienelactone → H+ + 2-Chloromaleylacetate  (cytosol)
   Genes: NZ_AP017367_1_1673935_1673219

8. 4-carboxymethylenebut-2-en-4-olide lactonohydrolase, EC 3.1.1.45
   H2O + 2,5-Dichloro-carboxymethylenebut-2-en-4-olide → H+ + 2,5-Dichloro-4-oxohex-2-enedioate  (cytosol)
   Genes: NZ_AP017367_1_1673935_1673219

9. 4-carboxymethylenebut-2-en-4-olide lactonohydrolase, EC 3.1.1.45
   H2O + trans-4-Carboxymethylenebut-2-en-4-olide → H+ + Maleylacetate  (cytosol)
   Genes: NZ_AP017367_1_1673935_1673219

10. 2,3,5-trichlorodienelactone lactonohydrolase, EC 3.1.1.45
   H2O + 2,3,5-Trichlorodienelactone → H+ + 2,3,5-Trichloromaleylacetate  (cytosol)
   Genes: NZ_AP017367_1_1673935_1673219

11. dienelactone hydrolase, EC 3.1.1.45
   H2O + 3-Chloro-2-methyldienelactone → H+ + 3-Chloro-2-methylmaleylacetate  (cytosol)
   Genes: NZ_AP017367_1_1673935_1673219

12. dienelactone hydrolase, EC 3.1.1.45
   H2O + 2-Chloro-5-methyl-cis-dienelactone → H+ + 2-Chloro-5-methylmaleylacetate  (cytosol)
   Genes: NZ_AP017367_1_1673935_1673219

13. maleylacetate reductase, EC 1.3.1.32
   H+ + NADH + 5-Methylmaleylacetate → NAD + 2-Methyl-3-oxoadipate  (cytosol)
   Genes: NZ_AP017367_1_1610147_1608759 or NZ_AP017367_1_3377045_3378466 or NZ_AP017367_1_3406301_3404772 or NZ_AP017367_1_834829_833447